fatty acid beta-oxidation V (unsaturated, odd number, di-isomerase-dependent) in an organism or community that the file does not name
Subsystem of filtered-Reactions.tbl (DriesClose/Validation-PaRMMoSaHN), a genome-scale metabolic model of an organism or community that the file does not name. It holds 5 reactions and 1 gene.

1. acyl-CoA oxidase (octadecanoyl-CoA), peroxisomal (rxn09475_c0), EC 1.3.3.6
   H+ + O2 + strcoa => H2O2 + (2E)-Octadecenoyl-CoA  (cytosol)
   Genes: HFBJIN_02665

2. acyl-CoA oxidase (hexadecanoyl-CoA), peroxisomal (rxn09476_c0), EC 1.3.3.6
   O2 + Palmitoyl-CoA => H2O2 + (2E)-Hexadecenoyl-CoA  (cytosol)
   Genes: HFBJIN_02665

3. acyl-CoA oxidase (rxn09477_c0), EC 1.3.3.6
   O2 + Myristoyl-CoA => H2O2 + (2E)-Tetradecenoyl-CoA  (cytosol)
   Genes: HFBJIN_02665

4. acyl-CoA oxidase (dodecanoyl-CoA), peroxisomal (rxn09478_c0), EC 1.3.3.6
   O2 + Lauroyl-CoA => H2O2 + (2E)-Dodecenoyl-CoA  (cytosol)
   Genes: HFBJIN_02665

5. acyl-CoA oxidase (decanoyl-CoA), peroxisomal (rxn09479_c0), EC 1.3.3.6
   O2 + Decanoyl-CoA => H2O2 + (2E)-Decenoyl-CoA  (cytosol)
   Genes: HFBJIN_02665